Path2Models BMID000000140757: Biosynthesis of unsaturated fatty acids
Organism: Buchnera aphidicola subsp. Acyrthosiphon pisum (strain LL01)
6 reactions and 5 genes.
The model assigns no subsystems; reactions are grouped by the KEGG pathway of their KEGG reaction, so a group may be only a fragment of its pathway. Arrows are two-way because the pipeline did not curate directions.

1. R07765, EC 1.3.1.93
   H(+) + NADH(2-) + (2E)-Octadecenoyl-[acp] <=> Octadecanoyl-[acyl-carrier protein] + NAD(+)  (intracellular)
   Genes: CWO_01385
   KEGG R07765

2. R07764, EC 4.2.1.134
   H2O + (2E)-Octadecenoyl-[acp] <=> 3-Hydroxyoctadecanoyl-[acp]  (intracellular)
   Genes: CWO_01245
   KEGG R07764

3. R07763, EC 1.1.1.100
   H(+) + 3-Oxostearoyl-[acp] + NADPH <=> 3-Hydroxyoctadecanoyl-[acp] + NADP(+)  (intracellular)
   Genes: CWO_01850
   KEGG R07763

4. R07759, EC 1.1.1.-, 1.1.1.211, 1.1.1.330
   H(+) + 3-oxooctadecanoyl-CoA(4-) + NADPH <=> 3-hydroxyoctadecanoyl-CoA(4-) + NADP(+)  (intracellular)
   Genes: CWO_01850
   KEGG R07759

5. R07762, EC 2.3.1.179, 2.3.1.199, 2.3.1.41
   CO(2) + 3-Oxostearoyl-[acp] + holo-[acyl-carrier protein] <=> carboxyacetyl-[acyl-carrier protein] + palmitoyl-[acyl-carrier protein]  (intracellular)
   Genes: CWO_00435
   KEGG R07762

6. Palmitoyl-CoA hydrolase, EC 3.1.2.2, 3.1.2.22
   H2O + palmitoyl-CoA <=> H(+) + palmitate + CoA  (intracellular)
   Genes: CWO_01430
   KEGG R01274